Pathway: Metabolic pathways - Obesumbacterium proteus (part 5 of 10)
KEGG pathway opo01100
Organism: Obesumbacterium proteus (Prokaryotes > Bacteria > Enterobacteria > Obesumbacterium)
Projected from a reference pathway through KEGG orthologs, so not all of it need apply to this organism.

CMP-KDO biosynthesis, ribulose-5P => CMP-KDO (module M00063, complete in this genome)
4) 3-Deoxy-D-manno-octulosonate <=> CMP-3-deoxy-D-manno-octulosonate. CTP + 3-Deoxy-D-manno-octulosonate <=> Diphosphate + CMP-3-deoxy-D-manno-octulosonate (R03351, EC 2.7.7.38). Catalysed by 3-deoxy-manno-octulosonate cytidylyltransferase (CMP-KDO synthetase): DSM2777_13590.

C1-unit interconversion, prokaryotes (module M00140, complete in this genome)
1) Tetrahydrofolate <=> 5,10-Methylenetetrahydrofolate. 5,10-Methylenetetrahydrofolate + Glycine + H2O <=> Tetrahydrofolate + L-Serine (R00945, EC 2.1.2.1). Catalysed by glycine hydroxymethyltransferase: DSM2777_21125.
2) 5,10-Methylenetetrahydrofolate <=> 5,10-Methenyltetrahydrofolate. 5,10-Methylenetetrahydrofolate + NADP+ <=> 5,10-Methenyltetrahydrofolate + NADPH (R01220, EC 1.5.1.5). Catalysed by methylenetetrahydrofolate dehydrogenase (NADP+) / methenyltetrahydrofolate cyclohydrolase: DSM2777_20295.
3) 5,10-Methenyltetrahydrofolate <=> 10-Formyltetrahydrofolate. 5,10-Methenyltetrahydrofolate + H2O <=> 10-Formyltetrahydrofolate + H+ (R01655, EC 3.5.4.9). Catalysed by methylenetetrahydrofolate dehydrogenase (NADP+) / methenyltetrahydrofolate cyclohydrolase: DSM2777_20295.
4) 10-Formyltetrahydrofolate <=> Tetrahydrofolate. Tetrahydrofolate + Formate + ATP <=> ADP + Orthophosphate + 10-Formyltetrahydrofolate (R00943, EC 6.3.4.3). Catalysed by formate--tetrahydrofolate ligase: DSM2777_16215.

Histidine degradation, histidine => N-formiminoglutamate => glutamate (module M00045, complete in this genome)
1) L-Histidine <=> Urocanate. L-Histidine <=> Urocanate + Ammonia (R01168, EC 4.3.1.3). Catalysed by histidine ammonia-lyase: DSM2777_20385.
2) Urocanate <=> 4-Imidazolone-5-propanoate. 4-Imidazolone-5-propanoate <=> Urocanate + H2O (R02914, EC 4.2.1.49). Catalysed by urocanate hydratase: DSM2777_20380.
3) 4-Imidazolone-5-propanoate <=> N-Formimino-L-glutamate. 4-Imidazolone-5-propanoate + H2O <=> N-Formimino-L-glutamate (R02288, EC 3.5.2.7). Catalysed by imidazolonepropionase: DSM2777_19465.
4) N-Formimino-L-glutamate <=> N-Formyl-L-glutamate. Reaction R02286. No gene is listed for this step.
5) N-Formyl-L-glutamate <=> L-Glutamate. Reaction R00525. No gene is listed for this step.
Alternative to steps 4-5: N-Formimino-L-glutamate <=> L-Glutamate. N-Formimino-L-glutamate + H2O <=> L-Glutamate + Formamide (R02285, EC 3.5.3.8). Catalysed by formiminoglutamase: DSM2777_19470.

Assimilatory sulfate reduction, sulfate => H2S (module M00176, complete in this genome)
1) Sulfate <=> Adenylyl sulfate. ATP + Sulfate <=> Diphosphate + Adenylyl sulfate (R00529, EC 2.7.7.4). Catalysed by sulfate adenylyltransferase subunit 1: cysN (DSM2777_07585); sulfate adenylyltransferase subunit 2: DSM2777_07580.
2) Adenylyl sulfate <=> 3'-Phosphoadenylyl sulfate. ATP + Adenylyl sulfate <=> ADP + 3'-Phosphoadenylyl sulfate (R00509, EC 2.7.1.25). Catalysed by adenylylsulfate kinase: DSM2777_07590.
3) 3'-Phosphoadenylyl sulfate <=> Sulfite. Thioredoxin + 3'-Phosphoadenylyl sulfate <=> Thioredoxin disulfide + Sulfite + Adenosine 3',5'-bisphosphate (R02021, EC 1.8.4.8). Catalysed by phosphoadenosine phosphosulfate reductase: DSM2777_19420.
4) Sulfite <=> Hydrogen sulfide. Hydrogen sulfide + 3 NADP+ + 3 H2O <=> Sulfite + 3 NADPH + 3 H+ (R00858, EC 1.8.1.2). Catalysed by sulfite reductase (NADPH) flavoprotein alpha-component: cysJ (DSM2777_19430); sulfite reductase (NADPH) hemoprotein beta-component: DSM2777_19425.

Glycine cleavage system (module M00621, complete in this genome)
1) Glycine + Lipoylprotein <=> [Protein]-S8-aminomethyldihydrolipoyllysine + CO2 (R03425, EC 1.4.4.2). Catalysed by glycine cleavage system P protein (glycine dehydrogenase): DSM2777_21780.
2) [Protein]-S8-aminomethyldihydrolipoyllysine + Tetrahydrofolate <=> Dihydrolipoylprotein + 5,10-Methylenetetrahydrofolate + Ammonia (R04125, EC 2.1.2.10). Catalysed by glycine cleavage system T protein (aminomethyltransferase): gcvT (DSM2777_21790).
3) Dihydrolipoylprotein <=> Lipoylprotein. Dihydrolipoylprotein + NAD+ <=> Lipoylprotein + NADH + H+ (R03815, EC 1.8.1.4). Catalysed by dihydrolipoyl dehydrogenase: DSM2777_03455, DSM2777_07365.
4) From the substrate of step 2: Glycine + Tetrahydrofolate <=> Ammonia + 5,10-Methylenetetrahydrofolate. Glycine + Tetrahydrofolate + NAD+ <=> 5,10-Methylenetetrahydrofolate + Ammonia + CO2 + NADH + H+ (R01221, EC 1.4.1.27). Catalysed by glycine cleavage system P protein (glycine dehydrogenase): DSM2777_21780; dihydrolipoyl dehydrogenase: DSM2777_03455, DSM2777_07365; glycine cleavage system T protein (aminomethyltransferase): gcvT; glycine cleavage system H protein: DSM2777_21785.

Galactose degradation, Leloir pathway, galactose => alpha-D-glucose-1P (module M00632, complete in this genome)
1) D-Galactose <=> alpha-D-Galactose (R10619, EC 5.1.3.3). Catalysed by aldose 1-epimerase: galM (DSM2777_18905), DSM2777_21135.
2) alpha-D-Galactose <=> alpha-D-Galactose 1-phosphate. ATP + alpha-D-Galactose <=> ADP + alpha-D-Galactose 1-phosphate (R01092, EC 2.7.1.6). Catalysed by galactokinase: DSM2777_18900.
3) alpha-D-Galactose 1-phosphate + UDP-glucose <=> UDP-alpha-D-galactose + D-Glucose 1-phosphate. UDP-glucose + alpha-D-Galactose 1-phosphate <=> D-Glucose 1-phosphate + UDP-alpha-D-galactose (R00955, EC 2.7.7.12). Catalysed by UDPglucose--hexose-1-phosphate uridylyltransferase: DSM2777_18895.
4) UDP-alpha-D-galactose <=> UDP-glucose. UDP-glucose <=> UDP-alpha-D-galactose (R00291, EC 5.1.3.2). Catalysed by UDP-glucose 4-epimerase: DSM2777_18890.

Dissimilatory nitrate reduction, nitrate => ammonia (module M00530, complete in this genome)
1) Nitrate <=> Nitrite. Nitrite + Acceptor + H2O <=> Nitrate + Reduced acceptor (R00798, EC 1.7.99.-). Catalysed by nitrate reductase / nitrite oxidoreductase, alpha subunit: narZ (DSM2777_19340); nitrate reductase / nitrite oxidoreductase, beta subunit: narH (DSM2777_19335); nitrate reductase gamma subunit: narI (DSM2777_19325); nitrate reductase (cytochrome): DSM2777_18930; nitrate reductase (cytochrome), electron transfer subunit: napB (DSM2777_18915). Alternatively: Nitrate + Hydroquinone <=> Nitrite + Quinone + H2O (R09497, EC 1.7.5.1). Catalysed by nitrate reductase / nitrite oxidoreductase, alpha subunit: narZ; nitrate reductase / nitrite oxidoreductase, beta subunit: narH; nitrate reductase gamma subunit: narI. Alternatively: 2 Ferrocytochrome + Nitrate <=> 2 Ferricytochrome + Nitrite + H2O (R03071, EC 1.9.6.1). Catalysed by nitrate reductase (cytochrome): DSM2777_18930.
2) Nitrite <=> Ammonia. Ammonia + 3 NAD+ + 2 H2O <=> Nitrite + 3 NADH + 3 H+ (R00787, EC 1.7.1.15). Catalysed by nitrite reductase (NADH) large subunit: DSM2777_04925; nitrite reductase (NADH) small subunit: nirD (DSM2777_04920).

Leucine biosynthesis, 2-oxoisovalerate => 2-oxoisocaproate (module M00432, complete in this genome)
1) 3-Methyl-2-oxobutanoic acid + Acetyl-CoA <=> alpha-Isopropylmalate. alpha-Isopropylmalate + CoA <=> Acetyl-CoA + 3-Methyl-2-oxobutanoic acid + H2O (R01213, EC 2.3.3.13). Catalysed by 2-isopropylmalate synthase: DSM2777_07140.
2) alpha-Isopropylmalate => (2R,3S)-3-Isopropylmalate. alpha-Isopropylmalate <=> 2-Isopropylmaleate + H2O (R03968, EC 4.2.1.33). Catalysed by 3-isopropylmalate/(R)-2-methylmalate dehydratase large subunit: DSM2777_07130; 3-isopropylmalate/(R)-2-methylmalate dehydratase small subunit: leuD (DSM2777_07125). Then: (2R,3S)-3-Isopropylmalate <=> 2-Isopropylmaleate + H2O (R04001, EC 4.2.1.33). Catalysed by 3-isopropylmalate/(R)-2-methylmalate dehydratase large subunit: DSM2777_07130; 3-isopropylmalate/(R)-2-methylmalate dehydratase small subunit: leuD.
3) (2R,3S)-3-Isopropylmalate <=> 4-Methyl-2-oxopentanoate. (2R,3S)-3-Isopropylmalate + NAD+ <=> (2S)-2-Isopropyl-3-oxosuccinate + NADH + H+ (R04426, EC 1.1.1.85). Catalysed by 3-isopropylmalate dehydrogenase: DSM2777_07135. Then: 4-Methyl-2-oxopentanoate + CO2 <=> (2S)-2-Isopropyl-3-oxosuccinate (R01652). Non-enzymatic.

Fatty acid biosynthesis, initiation (module M00082, complete in this genome)
1) Acetyl-CoA <=> Malonyl-CoA. ATP + Acetyl-CoA + HCO3- <=> ADP + Orthophosphate + Malonyl-CoA (R00742, EC 6.4.1.2). Catalysed by acetyl-CoA carboxylase, biotin carboxylase subunit: DSM2777_05655; acetyl-CoA carboxylase carboxyl transferase subunit alpha: DSM2777_07855; acetyl-CoA carboxylase carboxyl transferase subunit beta: DSM2777_18255; acetyl-CoA carboxylase biotin carboxyl carrier protein: DSM2777_05660.
2) Malonyl-CoA <=> Malonyl-[acyl-carrier protein]. Malonyl-CoA + Acyl-carrier protein <=> CoA + Malonyl-[acyl-carrier protein] (R01626, EC 2.3.1.39). Catalysed by [acyl-carrier-protein] S-malonyltransferase: DSM2777_14720.
3) From the substrate of step 1: Acetyl-CoA <=> Acetyl-[acyl-carrier protein]. Reaction R01624. No gene is listed for this step.
4) Acetyl-[acyl-carrier protein] + Malonyl-[acyl-carrier protein] <=> Acetoacetyl-[acp]. Reaction R04355 (DSM2777_18325, DSM2777_11540, DSM2777_14735), as in step 1 of module M00083.
Alternative to steps 3-4: Acetyl-CoA + Malonyl-[acyl-carrier protein] <=> Acetoacetyl-[acp]. Acetyl-CoA + Malonyl-[acyl-carrier protein] <=> Acetoacetyl-[acp] + CoA + CO2 (R10707, EC 2.3.1.180). Catalysed by 3-oxoacyl-[acyl-carrier-protein] synthase III: DSM2777_14715.

Pyruvate oxidation, pyruvate => acetyl-CoA (module M00307, complete in this genome)
1) Pyruvate + Thiamin diphosphate => 2-(alpha-Hydroxyethyl)thiamine diphosphate. Pyruvate + Thiamin diphosphate <=> 2-(alpha-Hydroxyethyl)thiamine diphosphate + CO2 (R00014, EC 1.2.4.1, 2.2.1.6). Catalysed by pyruvate dehydrogenase E1 component: aceE (DSM2777_07355); acetolactate synthase I/II/III large subunit: DSM2777_02400, DSM2777_07155, DSM2777_21765; acetolactate synthase I/III small subunit: ilvH; acetolactate synthase II small subunit: ilvM.
2) 2-(alpha-Hydroxyethyl)thiamine diphosphate + Enzyme N6-(lipoyl)lysine <=> [Dihydrolipoyllysine-residue acetyltransferase] S-acetyldihydrolipoyllysine + Thiamin diphosphate (R03270, EC 1.2.4.1). Catalysed by pyruvate dehydrogenase E1 component: aceE.
3) [Dihydrolipoyllysine-residue acetyltransferase] S-acetyldihydrolipoyllysine => Acetyl-CoA + Enzyme N6-(dihydrolipoyl)lysine. Acetyl-CoA + Enzyme N6-(dihydrolipoyl)lysine <=> CoA + [Dihydrolipoyllysine-residue acetyltransferase] S-acetyldihydrolipoyllysine (R02569, EC 2.3.1.12). Catalysed by pyruvate dehydrogenase E2 component (dihydrolipoyllysine-residue acetyltransferase): aceF (DSM2777_07360).
Alternative to steps 1-3: Pyruvate <=> Acetyl-CoA. Pyruvate + CoA + NAD+ <=> Acetyl-CoA + CO2 + NADH + H+ (R00209, EC 1.2.1.104). Catalysed by pyruvate dehydrogenase E1 component: aceE; dihydrolipoyl dehydrogenase: DSM2777_03455, DSM2777_07365; pyruvate dehydrogenase E2 component (dihydrolipoyllysine-residue acetyltransferase): aceF. Alternatively: 2 Reduced ferredoxin + Acetyl-CoA + CO2 + 2 H+ <=> 2 Oxidized ferredoxin + Pyruvate + CoA (R01196, EC 1.2.7.1). Catalysed by pyruvate-ferredoxin/flavodoxin oxidoreductase: DSM2777_16615. Alternatively: Pyruvate + CoA + Oxidized flavodoxin <=> Acetyl-CoA + CO2 + Reduced flavodoxin (R10866, EC 1.2.8.1). Catalysed by pyruvate-ferredoxin/flavodoxin oxidoreductase: DSM2777_16615.
4) Enzyme N6-(dihydrolipoyl)lysine <=> Enzyme N6-(lipoyl)lysine. Reaction R07618 (DSM2777_03455, DSM2777_07365), as in step 6 of module M00009.

Glycogen biosynthesis, glucose-1P => glycogen/starch (module M00854, complete in this genome)
1) D-Glucose 1-phosphate <=> UDP-glucose. UTP + D-Glucose 1-phosphate <=> Diphosphate + UDP-glucose (R00289, EC 2.7.7.9). Catalysed by UTP--glucose-1-phosphate uridylyltransferase: DSM2777_10180.
2) UDP-glucose <=> Amylose. Reaction R00292. No gene is listed for this step.
3) From the substrate of step 1: D-Glucose 1-phosphate <=> ADP-glucose. ATP + D-Glucose 1-phosphate <=> Diphosphate + ADP-glucose (R00948, EC 2.7.7.27). Catalysed by glucose-1-phosphate adenylyltransferase: glgC (DSM2777_04680).
4) ADP-glucose <=> Amylose. ADP-glucose + Amylose <=> ADP + Amylose (R02421, EC 2.4.1.21). Catalysed by starch synthase: glgA (DSM2777_04675).
5) Amylose <=> Starch (R02110, EC 2.4.1.18). Catalysed by 1,4-alpha-glucan branching enzyme: DSM2777_04690.

Lipoic acid biosynthesis, plants and bacteria, octanoyl-ACP => dihydrolipoyl-E2/H (module M00881, complete in this genome)
1) Octanoyl-[acp] <=> [Lipoyl-carrier protein E2]-N6-octanoyl-L-lysine. Octanoyl-[acp] + Lipoyl-carrier protein E2 <=> [Lipoyl-carrier protein E2]-N6-octanoyl-L-lysine + Acyl-carrier protein (R12427, EC 2.3.1.181). Catalysed by lipoyl(octanoyl) transferase: DSM2777_11605.
2) [Lipoyl-carrier protein E2]-N6-octanoyl-L-lysine <=> Enzyme N6-(dihydrolipoyl)lysine. [Lipoyl-carrier protein E2]-N6-octanoyl-L-lysine + [Fe-S] cluster scaffold protein carrying a [4Fe-4S]2+ cluster + 2 S-Adenosyl-L-methionine + 2 Reduced [2Fe-2S] ferredoxin + 8 H+ <=> Enzyme N6-(dihydrolipoyl)lysine + [Fe-S] cluster scaffold protein + 2 Hydrogen sulfide + 4 Fe2+ + 2 L-Methionine + 2 5'-Deoxyadenosine + 2 Oxidized [2Fe-2S] ferredoxin (R12423, EC 2.8.1.8). Catalysed by lipoyl synthase: DSM2777_11600.
3) From the substrate of step 1: Octanoyl-[acp] <=> [Glycine cleavage system H]-N6-octanoyl-L-lysine. Octanoyl-[acp] + Glycine cleavage system H <=> [Glycine cleavage system H]-N6-octanoyl-L-lysine + Acyl-carrier protein (R12428, EC 2.3.1.181). Catalysed by lipoyl(octanoyl) transferase: DSM2777_11605.
4) [Glycine cleavage system H]-N6-octanoyl-L-lysine <=> Dihydrolipoylprotein. [Glycine cleavage system H]-N6-octanoyl-L-lysine + [Fe-S] cluster scaffold protein carrying a [4Fe-4S]2+ cluster + 2 S-Adenosyl-L-methionine + 2 Reduced [2Fe-2S] ferredoxin + 8 H+ <=> Dihydrolipoylprotein + [Fe-S] cluster scaffold protein + 2 Hydrogen sulfide + 4 Fe2+ + 2 L-Methionine + 2 5'-Deoxyadenosine + 2 Oxidized [2Fe-2S] ferredoxin (R12424, EC 2.8.1.8). Catalysed by lipoyl synthase: DSM2777_11600.

UDP-L-FucNAc biosynthesis, UDP-GlcNAc => UDP-L-FucNAc (module M00923, complete in this genome)
1) UDP-N-acetyl-alpha-D-glucosamine <=> UDP-2-acetamido-2,6-dideoxy-beta-L-arabino-hexos-4-ulose. UDP-N-acetyl-alpha-D-glucosamine <=> UDP-2-acetamido-2,6-dideoxy-beta-L-arabino-hexos-4-ulose + H2O (R09697, EC 4.2.1.115). Catalysed by UDP-N-acetylglucosamine 4,6-dehydratase: DSM2777_17400.
2) UDP-2-acetamido-2,6-dideoxy-beta-L-arabino-hexos-4-ulose <=> UDP-2-acetamido-2,6-dideoxy-beta-L-lyxo-4-hexulose (R12553, EC 1.1.1.367). Catalysed by UDP-2-acetamido-2,6-beta-L-arabino-hexul-4-ose reductase: DSM2777_17405.
3) UDP-2-acetamido-2,6-dideoxy-beta-L-lyxo-4-hexulose <=> UDP-2-acetamido-2,6-dideoxy-beta-L-talose. UDP-2-acetamido-2,6-dideoxy-beta-L-lyxo-4-hexulose + NADPH + H+ <=> UDP-2-acetamido-2,6-dideoxy-beta-L-talose + NADP+ (R12552, EC 1.1.1.367). Catalysed by UDP-2-acetamido-2,6-beta-L-arabino-hexul-4-ose reductase: DSM2777_17405.
4) UDP-2-acetamido-2,6-dideoxy-beta-L-talose <=> UDP-N-acetyl-beta-L-fucosamine (R10676, EC 5.1.3.28). Catalysed by UDP-N-acetyl-L-fucosamine synthase: DSM2777_17410.

Guanine ribonucleotide degradation, GMP => Urate (module M00959, complete in this genome)
1) GMP <=> Guanosine. GMP + H2O <=> Guanosine + Orthophosphate (R01227, EC 3.1.3.5, 3.1.3.-). Catalysed by 5'-nucleotidase: DSM2777_11775; 5'/3'-nucleotidase: DSM2777_17985, DSM2777_18005, surE; 5'-nucleotidase / UDP-sugar diphosphatase: ushA; GMP/IMP 5'-nucleotidase: DSM2777_04820.
2) Guanosine <=> Guanine. Guanosine + Orthophosphate <=> Guanine + alpha-D-Ribose 1-phosphate (R02147, EC 2.4.2.1). Catalysed by purine-nucleoside phosphorylase: DSM2777_12090; purine-nucleoside phosphorylase: deoD; purine-nucleoside/S-methyl-5'-thioadenosine phosphorylase / adenosine deaminase: DSM2777_21265; purine/pyrimidine-nucleoside phosphorylase: DSM2777_19225.
3) Guanine <=> Xanthine. Guanine + H2O <=> Xanthine + Ammonia (R01676, EC 3.5.4.3). Catalysed by guanine deaminase: DSM2777_03970, DSM2777_05520.
4) Xanthine <=> Urate. Reaction R02103 (DSM2777_06965, DSM2777_06960, DSM2777_06955), as in step 7 of module M00958.

Thiamine salvage pathway, HMP/HET => TMP (module M00899, complete in this genome)
1) 5-(2-Hydroxyethyl)-4-methylthiazole <=> 4-Methyl-5-(2-phosphooxyethyl)thiazole. ATP + 5-(2-Hydroxyethyl)-4-methylthiazole <=> ADP + 4-Methyl-5-(2-phosphooxyethyl)thiazole (R04448, EC 2.7.1.50). Catalysed by hydroxyethylthiazole kinase: DSM2777_19410.
2) New starting compound: 4-Amino-5-hydroxymethyl-2-methylpyrimidine <=> 4-Amino-2-methyl-5-(phosphooxymethyl)pyrimidine. ATP + 4-Amino-5-hydroxymethyl-2-methylpyrimidine <=> ADP + 4-Amino-2-methyl-5-(phosphooxymethyl)pyrimidine (R03471, EC 2.7.1.49). Catalysed by hydroxymethylpyrimidine/phosphomethylpyrimidine kinase: DSM2777_19405.
3) 4-Amino-2-methyl-5-(phosphooxymethyl)pyrimidine <=> 4-Amino-5-hydroxymethyl-2-methylpyrimidine diphosphate. Reaction R04509 (DSM2777_19405), as in step 7 of module M00127.
4) 4-Amino-5-hydroxymethyl-2-methylpyrimidine diphosphate + 4-Methyl-5-(2-phosphooxyethyl)thiazole <=> Thiamin monophosphate. 4-Amino-5-hydroxymethyl-2-methylpyrimidine diphosphate + 4-Methyl-5-(2-phosphooxyethyl)thiazole <=> Diphosphate + Thiamin monophosphate (R03223, EC 2.5.1.3). Catalysed by thiamine-phosphate pyrophosphorylase: DSM2777_01715.

dTDP-D-Fuc4NAc biosynthesis, Glc-1P => dTDP-D-Fuc4NAc (module M01025, complete in this genome)
1) D-Glucose 1-phosphate <=> dTDP-glucose. dTTP + D-Glucose 1-phosphate <=> Diphosphate + dTDP-glucose (R02328, EC 2.7.7.24). Catalysed by glucose-1-phosphate thymidylyltransferase: DSM2777_02280.
2) dTDP-glucose <=> dTDP-4-oxo-6-deoxy-D-glucose. dTDP-glucose <=> dTDP-4-oxo-6-deoxy-D-glucose + H2O (R06513, EC 4.2.1.46). Catalysed by dTDP-glucose 4,6-dehydratase: DSM2777_02285.
3) dTDP-4-oxo-6-deoxy-D-glucose <=> dTDP-4-amino-4,6-dideoxy-D-galactose. dTDP-4-amino-4,6-dideoxy-D-galactose + 2-Oxoglutarate <=> dTDP-4-oxo-6-deoxy-D-glucose + L-Glutamate (R04438, EC 2.6.1.59). Catalysed by dTDP-4-amino-4,6-dideoxygalactose transaminase: DSM2777_02270.
4) dTDP-4-amino-4,6-dideoxy-D-galactose <=> dTDP-4-acetamido-4,6-dideoxy-alpha-D-galactose. Acetyl-CoA + dTDP-4-amino-4,6-dideoxy-D-galactose <=> CoA + dTDP-4-acetamido-4,6-dideoxy-alpha-D-galactose (R10142, EC 2.3.1.210). Catalysed by dTDP-4-amino-4,6-dideoxy-D-galactose acyltransferase: DSM2777_02275.

Serine biosynthesis, glycerate-3P => serine (module M00020, complete in this genome)
1) 3-Phospho-D-glycerate <=> 3-Phosphonooxypyruvate. 3-Phospho-D-glycerate + NAD+ <=> 3-Phosphonooxypyruvate + NADH + H+ (R01513, EC 1.1.1.95). Catalysed by D-3-phosphoglycerate dehydrogenase / 2-oxoglutarate reductase: DSM2777_21830.
2) 3-Phosphonooxypyruvate <=> O-Phospho-L-serine. O-Phospho-L-serine + 2-Oxoglutarate <=> 3-Phosphonooxypyruvate + L-Glutamate (R04173, EC 2.6.1.52). Catalysed by phosphoserine aminotransferase: DSM2777_13525.
3) O-Phospho-L-serine <=> L-Serine. O-Phospho-L-serine + H2O <=> L-Serine + Orthophosphate (R00582, EC 3.1.3.3). Catalysed by phosphoserine phosphatase: serB (DSM2777_06650).

Phenylalanine biosynthesis, chorismate => phenylpyruvate => phenylalanine (module M00024, complete in this genome)
1) Chorismate <=> Prephenate (R01715, EC 5.4.99.5). Catalysed by chorismate mutase / prephenate dehydratase: pheA (DSM2777_21285); chorismate mutase / prephenate dehydrogenase: tyrA (DSM2777_21290).
2) Prephenate <=> Phenylpyruvate. Prephenate <=> Phenylpyruvate + H2O + CO2 (R01373, EC 4.2.1.51). Catalysed by chorismate mutase / prephenate dehydratase: pheA.
3) Phenylpyruvate <=> L-Phenylalanine. L-Phenylalanine + 2-Oxoglutarate <=> Phenylpyruvate + L-Glutamate (R00694, EC 2.6.1.1, 2.6.1.57, 2.6.1.9). Catalysed by aspartate aminotransferase: DSM2777_13660; histidinol-phosphate aminotransferase: DSM2777_13070, DSM2777_22590; aromatic-amino-acid transaminase: DSM2777_05420.

Tyrosine biosynthesis, chorismate => HPP => tyrosine (module M00025, complete in this genome)
1) Chorismate <=> Prephenate. Reaction R01715 (pheA, tyrA), as in step 1 of module M00024.
2) Prephenate <=> 3-(4-Hydroxyphenyl)pyruvate. Prephenate + NAD+ <=> 3-(4-Hydroxyphenyl)pyruvate + CO2 + NADH + H+ (R01728, EC 1.3.1.12). Catalysed by chorismate mutase / prephenate dehydrogenase: tyrA.
3) 3-(4-Hydroxyphenyl)pyruvate <=> L-Tyrosine. L-Tyrosine + 2-Oxoglutarate <=> 3-(4-Hydroxyphenyl)pyruvate + L-Glutamate (R00734, EC 2.6.1.1, 2.6.1.57, 2.6.1.9). Catalysed by aspartate aminotransferase: DSM2777_13660; histidinol-phosphate aminotransferase: DSM2777_13070, DSM2777_22590; aromatic-amino-acid transaminase: DSM2777_05420.

Proline biosynthesis, glutamate => proline (module M00015, complete in this genome)
1) L-Glutamate <=> L-Glutamyl 5-phosphate. ATP + L-Glutamate <=> ADP + L-Glutamyl 5-phosphate (R00239, EC 2.7.2.11). Catalysed by glutamate 5-kinase: DSM2777_08075.
2) L-Glutamyl 5-phosphate <=> L-Glutamate 5-semialdehyde. L-Glutamate 5-semialdehyde + Orthophosphate + NADP+ <=> L-Glutamyl 5-phosphate + NADPH + H+ (R03313, EC 1.2.1.41). Catalysed by glutamate-5-semialdehyde dehydrogenase: DSM2777_08080.
3) L-Glutamate 5-semialdehyde <=> (S)-1-Pyrroline-5-carboxylate. L-Glutamate 5-semialdehyde <=> (S)-1-Pyrroline-5-carboxylate + H2O (R03314). Non-enzymatic.
4) (S)-1-Pyrroline-5-carboxylate <=> L-Proline. L-Proline + NADP+ <=> (S)-1-Pyrroline-5-carboxylate + NADPH + H+ (R01251, EC 1.5.1.2). Catalysed by pyrroline-5-carboxylate reductase: DSM2777_04150.

Phosphatidylethanolamine (PE) biosynthesis, PA => PS => PE (module M00093, complete in this genome)
1) Phosphatidate <=> CDP-diacylglycerol. CTP + Phosphatidate <=> Diphosphate + CDP-diacylglycerol (R01799, EC 2.7.7.41). Catalysed by phosphatidate cytidylyltransferase: cdsA (DSM2777_07805).
2) CDP-diacylglycerol <=> Phosphatidylserine. CDP-diacylglycerol + L-Serine <=> CMP + Phosphatidylserine (R01800, EC 2.7.8.8). Catalysed by CDP-diacylglycerol---serine O-phosphatidyltransferase: pssA (DSM2777_06775).
3) Phosphatidylserine <=> Phosphatidylethanolamine. Phosphatidylserine <=> Phosphatidylethanolamine + CO2 (R02055, EC 4.1.1.65). Catalysed by phosphatidylserine decarboxylase: DSM2777_23200.

Arginine biosynthesis, ornithine => arginine (module M00844, complete in this genome)
1) Carbamoyl phosphate + L-Ornithine <=> L-Citrulline. Carbamoyl phosphate + L-Ornithine <=> Orthophosphate + L-Citrulline (R01398, EC 2.1.3.3). Catalysed by ornithine carbamoyltransferase: DSM2777_05865.
2) L-Citrulline + L-Aspartate <=> N-(L-Arginino)succinate. ATP + L-Citrulline + L-Aspartate <=> AMP + Diphosphate + N-(L-Arginino)succinate (R01954, EC 6.3.4.5). Catalysed by argininosuccinate synthase: DSM2777_03435.
3) N-(L-Arginino)succinate <=> L-Arginine + Fumarate. N-(L-Arginino)succinate <=> Fumarate + L-Arginine (R01086, EC 4.3.2.1). Catalysed by argininosuccinate lyase: DSM2777_03440.

Cysteine biosynthesis, serine => cysteine (module M00021, complete in this genome)
1) L-Serine <=> O-Acetyl-L-serine. L-Serine + Acetyl-CoA <=> O-Acetyl-L-serine + CoA (R00586, EC 2.3.1.30). Catalysed by serine O-acetyltransferase: cysE (DSM2777_03280).
2) O-Acetyl-L-serine + Hydrogen sulfide <=> L-Cysteine. O-Acetyl-L-serine + Hydrogen sulfide <=> L-Cysteine + Acetate (R00897, EC 2.5.1.47). Catalysed by cysteine synthase: DSM2777_12495.

C10-C20 isoprenoid biosynthesis, bacteria (module M00364, complete in this genome)
1) Dimethylallyl diphosphate + Isopentenyl diphosphate <=> Geranyl diphosphate. Dimethylallyl diphosphate + Isopentenyl diphosphate <=> Diphosphate + Geranyl diphosphate (R01658, EC 2.5.1.1). Catalysed by farnesyl diphosphate synthase: DSM2777_19705.
2) Geranyl diphosphate + Isopentenyl diphosphate <=> trans,trans-Farnesyl diphosphate. Geranyl diphosphate + Isopentenyl diphosphate <=> Diphosphate + trans,trans-Farnesyl diphosphate (R02003, EC 2.5.1.10). Catalysed by farnesyl diphosphate synthase: DSM2777_19705.
3) trans,trans-Farnesyl diphosphate + Isopentenyl diphosphate <=> Geranylgeranyl diphosphate. Reaction R02061. No gene is listed for this step.

Glutathione biosynthesis, glutamate => glutathione (module M00118, complete in this genome)
1) L-Glutamate <=> gamma-L-Glutamyl-L-cysteine. ATP + L-Glutamate + L-Cysteine <=> ADP + Orthophosphate + gamma-L-Glutamyl-L-cysteine (R00894, EC 6.3.2.2). Catalysed by glutamate---cysteine ligase: DSM2777_21360.
2) gamma-L-Glutamyl-L-cysteine <=> Glutathione. ATP + gamma-L-Glutamyl-L-cysteine + Glycine <=> ADP + Orthophosphate + Glutathione (R00497, EC 6.3.2.3). Catalysed by glutathione synthase: DSM2777_23325.

Proline degradation, proline => glutamate (module M00970, complete in this genome)
1) L-Proline <=> (S)-1-Pyrroline-5-carboxylate. L-Proline + Quinone <=> (S)-1-Pyrroline-5-carboxylate + Hydroquinone (R01253, EC 1.5.5.2). Catalysed by RHH-type transcriptional regulator, proline utilization regulon repressor / proline dehydrogenase / delta 1-pyrroline-5-carboxylate dehydrogenase: putA (DSM2777_14600).
2) (S)-1-Pyrroline-5-carboxylate <=> L-Glutamate 5-semialdehyde. L-Glutamate 5-semialdehyde <=> (S)-1-Pyrroline-5-carboxylate + H2O (R03314). Non-enzymatic.
3) L-Glutamate 5-semialdehyde <=> L-Glutamate. L-Glutamate 5-semialdehyde + NADP+ + H2O <=> L-Glutamate + NADPH + H+ (R13148, EC 1.2.1.88). Catalysed by RHH-type transcriptional regulator, proline utilization regulon repressor / proline dehydrogenase / delta 1-pyrroline-5-carboxylate dehydrogenase: putA.

UDP-ManNAcA biosynthesis, UDP-GlcNAc => UDP-ManNAcA (module M01014, complete in this genome)
1) UDP-N-acetyl-alpha-D-glucosamine <=> UDP-N-acetyl-D-mannosamine (R00420, EC 5.1.3.14). Catalysed by UDP-N-acetylglucosamine 2-epimerase (non-hydrolysing): DSM2777_02295.
2) UDP-N-acetyl-D-mannosamine <=> UDP-N-acetyl-D-mannosaminouronate. UDP-N-acetyl-D-mannosamine + 2 NAD+ + H2O <=> UDP-N-acetyl-D-mannosaminouronate + 2 NADH + 2 H+ (R03317, EC 1.1.1.336). Catalysed by UDP-N-acetyl-D-mannosaminuronic acid dehydrogenase: wecC (DSM2777_02290).

Reductive pentose phosphate cycle (Calvin cycle) (module M00165, partly present)
1) CO2 + D-Ribulose 1,5-bisphosphate <=> 3-Phospho-D-glycerate. Reaction R00024. No gene is listed for this step.
2) 3-Phospho-D-glycerate <=> 3-Phospho-D-glyceroyl phosphate. Reaction R01512 (DSM2777_21870), as in step 7 of module M00001.
3) 3-Phospho-D-glyceroyl phosphate <=> D-Glyceraldehyde 3-phosphate. Reaction R01061 (DSM2777_10080), as in step 6 of module M00001.
4) D-Glyceraldehyde 3-phosphate <=> Glycerone phosphate. Reaction R01015 (DSM2777_03320), as in step 5 of module M00001.
5) D-Glyceraldehyde 3-phosphate + Glycerone phosphate <=> D-Fructose 1,6-bisphosphate. Reaction R01068 (DSM2777_21865, DSM2777_19315), as in step 4 of module M00001.
6) D-Fructose 1,6-bisphosphate <=> D-Fructose 6-phosphate. Reaction R00762 (DSM2777_03350, DSM2777_22975), as in step 8 of module M00003.
7) D-Fructose 6-phosphate + D-Glyceraldehyde 3-phosphate <=> D-Erythrose 4-phosphate + D-Xylulose 5-phosphate. Reaction R01067 (DSM2777_18145, DSM2777_18150, DSM2777_21880), as in step 8 of module M00004.
8) D-Erythrose 4-phosphate + Glycerone phosphate <=> Sedoheptulose 1,7-bisphosphate. Sedoheptulose 1,7-bisphosphate <=> Glycerone phosphate + D-Erythrose 4-phosphate (R01829, EC 4.1.2.13). Catalysed by fructose-bisphosphate aldolase, class II: DSM2777_21865; fructose-bisphosphate aldolase, class I: DSM2777_19315.
9) From the product of step 7: D-Erythrose 4-phosphate + D-Fructose 6-phosphate <=> Sedoheptulose 7-phosphate + D-Glyceraldehyde 3-phosphate. Reaction R08575 (DSM2777_06835), as in step 7 of module M00004.
10) From the product of step 8: Sedoheptulose 1,7-bisphosphate <=> Sedoheptulose 7-phosphate. Reaction R01845. No gene is listed for this step.
11) Sedoheptulose 7-phosphate + D-Glyceraldehyde 3-phosphate <=> D-Ribose 5-phosphate + D-Xylulose 5-phosphate. Reaction R01641 (DSM2777_18145, DSM2777_18150, DSM2777_21880), as in step 6 of module M00004.
12) D-Ribose 5-phosphate <=> D-Ribulose 5-phosphate. Reaction R01056 (DSM2777_21840, DSM2777_18595), as in step 5 of module M00004.
13) From the product of step 11: D-Xylulose 5-phosphate <=> D-Ribulose 5-phosphate. Reaction R01529 (DSM2777_04885, DSM2777_18590), as in step 4 of module M00004.
14) D-Ribulose 5-phosphate <=> D-Ribulose 1,5-bisphosphate. ATP + D-Ribulose 5-phosphate <=> ADP + D-Ribulose 1,5-bisphosphate (R01523, EC 2.7.1.19). Catalysed by phosphoribulokinase: DSM2777_05005.

Cobalamin biosynthesis, anaerobic, uroporphyrinogen III => sirohydrochlorin => cobyrinate a,c-diamide (module M00924, partly present)
1) Uroporphyrinogen III <=> Precorrin 2. Reaction R03194 (cysG, DSM2777_13885, DSM2777_02215), as in step 6 of module M00846.
2) Precorrin 2 <=> Sirohydrochlorin. Reaction R03947 (cysG), as in step 7 of module M00846.
3) Sirohydrochlorin <=> Cobalt-sirohydrochlorin. Sirohydrochlorin + Cobalt ion <=> Cobalt-sirohydrochlorin + 2 H+ (R05807, EC 4.99.1.3). Catalysed by sirohydrochlorin cobaltochelatase: DSM2777_20775.
4) Cobalt-sirohydrochlorin <=> Cobalt-factor III. Cobalt-sirohydrochlorin + S-Adenosyl-L-methionine <=> Cobalt-factor III + S-Adenosyl-L-homocysteine (R05808, EC 2.1.1.151). Catalysed by precorrin-2/cobalt-factor-2 C20-methyltransferase: DSM2777_13910, DSM2777_20770.
5) Cobalt-factor III <=> Cobalt-precorrin 4. S-Adenosyl-L-methionine + Cobalt-factor III + Reduced acceptor <=> S-Adenosyl-L-homocysteine + Cobalt-precorrin 4 + Acceptor (R11580, EC 2.1.1.272). Catalysed by precorrin-3B C17-methyltransferase / cobalt-factor III methyltransferase: cbiH (DSM2777_13905).
6) Cobalt-precorrin 4 <=> Cobalt-precorrin 5A. Cobalt-precorrin 4 + S-Adenosyl-L-methionine <=> Cobalt-precorrin 5A + S-Adenosyl-L-homocysteine (R05810, EC 2.1.1.271). Catalysed by precorrin-4/cobalt-precorrin-4 C11-methyltransferase: cbiF (DSM2777_13900), cbiF (DSM2777_20795).
7) Cobalt-precorrin 5A <=> Cobalt-precorrin 5B. Cobalt-precorrin 5A + H2O <=> Cobalt-precorrin 5B + Acetaldehyde (R07772, EC 3.7.1.12). Catalysed by cobalt-precorrin 5A hydrolase: DSM2777_20790.
